446.995 (emmamglass/PATHGENN): alpha-Linolenic acid metabolism
Organism: Legionella pneumophila
3 reactions and 1 gene.
The model file names no subsystems; reactions are grouped by the subsystem or pathway that their identifiers have in BiGG, VMH, KEGG or MetaCyc, so a group may be only a fragment of its pathway.
Identifiers like lpn:lpg1353 are KEGG genes, often of other species, which seem to stand in for this genome's matching genes.

- (+)-7-Isojasmonic acid CoA + Acetyl-CoA <-> 3-Oxo-OPC4-CoA + CoA in the cytosol. rxn07689 (EC 2.3.1.16), encoded by lpn:lpg1353.
- OPC6-CoA + Acetyl-CoA <-> 3-Oxo-OPC8-CoA + CoA in the cytosol. rxn07681 (EC 2.3.1.16), encoded by lpn:lpg1353.
- OPC4-CoA + Acetyl-CoA <-> 3-Oxo-OPC6-CoA + CoA in the cytosol. rxn07685 (EC 2.3.1.16), encoded by lpn:lpg1353.